Cardiolipin Biosynthesis CL(i-13:0/i-20:0/a-25:0/a-17:0) (SMP0059596, PW060535)

Organism: Homo sapiens
Category: Disease

Reactions and transport:
1. NADH + Dihydroxyacetone phosphate + Hydrogen Ion => NAD + Glycerol 3-phosphate; catalyst: Glycerol-3-phosphate dehydrogenase [NAD(+)], cytoplasmic (GPD1)
2. Isotridecanoyl-CoA + Glycerol 3-phosphate => Coenzyme A + LPA(i-13:0/0:0); catalyst: Glycerol-3-phosphate acyltransferase 1, mitochondrial (GPAM)
3. LPA(i-13:0/0:0) + Isoeicosanoyl-CoA => Coenzyme A + PA(i-13:0/i-20:0); catalyst: 1-acyl-sn-glycerol-3-phosphate acyltransferase epsilon (AGPAT5)
4. Cytidine triphosphate + PA(i-13:0/i-20:0) => CDP-DG(i-13:0/i-20:0) + Pyrophosphate; catalyst: Phosphatidate cytidylyltransferase 2 (CDS2); EC 2.7.7.41
5. CDP-DG(i-13:0/i-20:0) + Glycerol 3-phosphate => Cytidine monophosphate + PGP(i-13:0/i-20:0); catalyst: CDP-diacylglycerol--glycerol-3-phosphate 3-phosphatidyltransferase, mitochondrial (PGS1); EC 2.7.8.5
6. Water + PGP(i-13:0/i-20:0) => PG(i-13:0/i-20:0) + Phosphate; catalyst: Phosphatidylglycerophosphatase and protein-tyrosine phosphatase 1 (PTPMT1)
7. PG(i-13:0/i-20:0) + CDP-DG(a-25:0/a-17:0) => CL(i-13:0/i-20:0/a-25:0/a-17:0) + Cytidine monophosphate; catalyst: Cardiolipin synthase (CRLS1)

Linked pathways:
Glycolysis via Dihydroxyacetone phosphate

Proteins:
Phosphatidate cytidylyltransferase 2 (CDS2, O95674); Cardiolipin synthase (CRLS1, Q9UJA2); CDP-diacylglycerol--glycerol-3-phosphate 3-phosphatidyltransferase, mitochondrial (PGS1, Q32NB8); Glycerol-3-phosphate acyltransferase 1, mitochondrial (GPAM, Q9HCL2); Glycerol-3-phosphate dehydrogenase [NAD(+)], cytoplasmic (GPD1, P21695); Phosphatidylglycerophosphatase and protein-tyrosine phosphatase 1 (PTPMT1, Q8WUK0); 1-acyl-sn-glycerol-3-phosphate acyltransferase epsilon (AGPAT5, Q9NUQ2)

Metabolites:
CDP-DG(a-25:0/a-17:0); CDP-DG(i-13:0/i-20:0); CL(i-13:0/i-20:0/a-25:0/a-17:0); Coenzyme A; Cytidine monophosphate; Cytidine triphosphate; Dihydroxyacetone phosphate; Glycerol 3-phosphate; Hydrogen Ion; Isoeicosanoyl-CoA; Isotridecanoyl-CoA; LPA(i-13:0/0:0); NAD; NADH; PA(i-13:0/i-20:0); PG(i-13:0/i-20:0); PGP(i-13:0/i-20:0); Phosphate; Pyrophosphate; Water

Description:
Cardiolipin (CL) is an important component of the inner mitochondrial membrane where it constitutes about 20% of the total lipid composition. It is essential for the optimal function of numerous enzymes that are involved in mitochondrial energy metabolism. (Wikipedia) Cardiolipin biosynthesis occurs mainly in the mitochondria, but there also exists an alternative synthesis route for CDP-diacylglycerol that takes place in the endoplasmic reticulum. This second route may supplement this pathway. All membrane-localized enzymes are coloured dark green in the image. First, dihydroxyacetone phosphate (or glycerone phosphate) from glycolysis is used by the cytosolic enzyme glycerol-3-phosphate dehydrogenase [NAD(+)] to synthesize sn-glycerol 3-phosphate. Second, the mitochondrial outer membrane enzyme glycerol-3-phosphate acyltransferase esterifies an acyl-group to the sn-1 position of sn-glycerol 3-phosphate to form 1-acyl-sn-glycerol 3-phosphate (lysophosphatidic acid or LPA). Third, the enzyme 1-acyl-sn-glycerol-3-phosphate acyltransferase converts LPA into phosphatidic acid (PA or 1,2-diacyl-sn-glycerol 3-phosphate) by esterifying an acyl-group to the sn-2 position of the glycerol backbone. PA is then transferred to the inner mitochondrial membrane to continue cardiolipin synthesis. Fourth, magnesium-dependent phosphatidate cytidylyltransferase catalyzes the conversion of PA into CDP-diacylglycerol. Fifth, CDP-diacylglycerol--glycerol-3-phosphate 3-phosphatidyltransferase synthesizes phosphatidylglycerophosphate (PGP). Sixth, phosphatidylglycerophosphatase and protein-tyrosine phosphatase dephosphorylates PGP to form phosphatidylglycerol (PG). Last, cardiolipin synthase catalyzes the synthesis of cardiolipin by transferring a phosphatidyl group from a second CDP-diacylglycerol to PG. It requires a divalent metal cation cofactor. Newly synthesized cardiolipins undergo remodeling, a process carried out by the enzyme tafazzin. A mutated tafazzin gene disrupts this post-synthetic remodeling and causes Barth syndrome (BTHS), an X-linked human disease (PMID: 16973164). BTHS patients seem to lack acyl specificity and consequently, many potential cardiolipin species can exist (PMID: 16226238).

References:
PMID 16678169, PMID 21173190, PMID 22409430, PMID 18238778, PMID 16460752, PMID 24549054, PMID 7772607, PMID 14702039, PMID 17974005